AGORA2 Mycobacterium abscessus subsp bolletii 50594: Naphthalene degradation
Organism: Mycobacterium abscessus subsp bolletii 50594
3 reactions and 2 genes.
Reactions are grouped by the subsystem they have in other AGORA2 strains.

- 4-Hydroxymethylsalicylate + 2 H+ + NADH + O2 => 4-Hydroxymethylcatechol + CO2 + H2O + NAD+ in the cytoplasm. salicylate,NADH:oxygen oxidoreductase (EC 1.14.13.1), encoded by MASS_RS16660 or MASS_RS11190.
- 2 H+ + m-Cresotic acid + NADH + O2 => 4-Methylcatechol + CO2 + H2O + NAD+ in the cytoplasm. salicylate,NADH:oxygen oxidoreductase (EC 1.14.13.1), encoded by MASS_RS16660 or MASS_RS11190.
- 3-Methylsalicylate + 2 H+ + NADH + O2 => 3-Methylcatechol + CO2 + H2O + NAD+ in the cytoplasm. salicylate,NADH:oxygen oxidoreductase (EC 1.14.13.1), encoded by MASS_RS11190 or MASS_RS16660.